One subsystem of 1307444.5 (emmamglass/PATHGENN), a genome-scale metabolic model of Fusobacterium hwasookii ChDC F300: 4 reactions and 11 genes.
The model file names no subsystems; reactions are grouped by the subsystem or pathway that their identifiers have in BiGG, VMH, KEGG or MetaCyc, so a group may be only a fragment of its pathway.
Gene identifiers with a prefix, such as fmo:C4N19_01680, appear to be sequence matches in KEGG and can belong to other species.

- D-Glucose + ATP <-> D-glucose-6-phosphate + ADP + H+ in the cytosol. Hexokinase (EC 2.7.1.1, 2.7.1.2), encoded by fmo:C4N19_01680 or fhw:RN87_08620 or myl:C3E77_01360 or mfla:GO485_10425 or bpw:WESB_1395.
- dTDPglucose -> dTDP-4-oxo-6-deoxy-D-glucose + H2O in the cytosol. Dtdp-Glucose 4,6-Dehydratase (EC 4.2.1.46), encoded by fnu:FN1299 or fnt:HMPREF0405_00118 or fnu:FN1667.
- dTDP-4-oxo-6-deoxy-D-glucose <-> dTDP-4-oxo-L-rhamnose in the cytosol. dTDP-4-dehydro-6-deoxy-D-glucose 3,5-epimerase (EC 5.1.3.13), encoded by sti:Sthe_0980 or fhw:RN87_01010.
- dTDP-4-oxo-L-rhamnose + NADPH + H+ <-> dTDP-rhamnose + NADP in the cytosol. Dtdp-4-Dehydrorhamnose Reductase (EC 1.1.1.133), encoded by fhw:RN87_01005.

Genes: fmo:C4N19_01680, fhw:RN87_08620, myl:C3E77_01360, mfla:GO485_10425, bpw:WESB_1395, fnu:FN1299, fnt:HMPREF0405_00118, fnu:FN1667, fhw:RN87_01005, sti:Sthe_0980, fhw:RN87_01010

Subsystem: Streptomycin biosynthesis